Pathway: D-Amino acid metabolism - Cutibacterium acnes SK137
KEGG pathway pak00470
Organism: Cutibacterium acnes SK137 (Prokaryotes > Bacteria > Actinomycetota > Cutibacterium)
Genes are placed on KEGG's reference pathway by orthology. The organism may not use every step.
Class: Metabolism > Metabolism of other amino acids

## Reactions
  D-Ornithine <=> (2R,4S)-2,4-Diaminopentanoate (R02461, EC 5.4.3.5). Catalysed by D-ornithine 4,5-aminomutase subunit beta: HMPREF0675_5357; D-ornithine 4,5-aminomutase subunit alpha: HMPREF0675_5356.
  (2R,4S)-2,4-Diaminopentanoate <=> 2-Amino-4-oxopentanoic acid. (2R,4S)-2,4-Diaminopentanoate + H2O + NAD+ <=> 2-Amino-4-oxopentanoic acid + Ammonia + NADH + H+ (R04200, EC 1.4.1.12, 1.4.1.26). Catalysed by 2,4-diaminopentanoate dehydrogenase: HMPREF0675_5353.
  (2R,4S)-2,4-Diaminopentanoate <=> 2-Amino-4-oxopentanoic acid. (2R,4S)-2,4-Diaminopentanoate + NADP+ + H2O <=> 2-Amino-4-oxopentanoic acid + NADPH + Ammonia + H+ (R04201, EC 1.4.1.12). Catalysed by 2,4-diaminopentanoate dehydrogenase: HMPREF0675_5353.
  L-Alanine <=> D-Alanine (R00401, EC 5.1.1.1). Catalysed by alanine racemase: alr (HMPREF0675_5362).
  D-Alanine => D-Alanyl-D-alanine. ATP + 2 D-Alanine <=> ADP + Orthophosphate + D-Alanyl-D-alanine (R01150, EC 6.3.2.4). Catalysed by D-alanine-D-alanine ligase: HMPREF0675_5417, HMPREF0675_4405.
  D-Glutamine => D-Glutamate. D-Glutamine + H2O <=> D-Glutamate + Ammonia (R01579, EC 3.5.1.2). Catalysed by phosphoribosylformylglycinamidine synthase subunit PurQ / glutaminase: purQ (HMPREF0675_5052).
  D-Glutamate => UDP-N-acetylmuramoyl-L-alanyl-D-glutamate. ATP + UDP-N-acetylmuramoyl-L-alanine + D-Glutamate <=> ADP + Orthophosphate + UDP-N-acetylmuramoyl-L-alanyl-D-glutamate (R02783, EC 6.3.2.9). Catalysed by UDP-N-acetylmuramoylalanine--D-glutamate ligase: murD (HMPREF0675_3824).
  L-Glutamate <=> D-Glutamate (R00260, EC 5.1.1.3). Catalysed by glutamate racemase: murI (HMPREF0675_4725).
  L-Ornithine <=> D-Ornithine (R00672, EC 5.1.1.12). Catalysed by ornithine racemase: HMPREF0675_5359.
  D-Proline => 5-Aminopentanoate. 5-Aminopentanoate <=> D-Proline (R02825, EC 1.4.1.12). Catalysed by 2,4-diaminopentanoate dehydrogenase: HMPREF0675_5353.
  LL-2,6-Diaminoheptanedioate <=> meso-2,6-Diaminoheptanedioate (R02735, EC 5.1.1.7). Catalysed by diaminopimelate epimerase: dapF (HMPREF0675_4079).
  meso-2,6-Diaminoheptanedioate => L-Lysine. meso-2,6-Diaminoheptanedioate <=> L-Lysine + CO2 (R00451, EC 4.1.1.20). Catalysed by diaminopimelate decarboxylase: lysA (HMPREF0675_4322).
  (2R,5S)-2,5-Diaminohexanoate => 2-Amino-5-oxohexanoate. (2R,5S)-2,5-Diaminohexanoate + H2O + NAD+ <=> 2-Amino-5-oxohexanoate + Ammonia + NADH + H+ (R04687, EC 1.4.1.12). Catalysed by 2,4-diaminopentanoate dehydrogenase: HMPREF0675_5353.
  (2R,5S)-2,5-Diaminohexanoate => 2-Amino-5-oxohexanoate. (2R,5S)-2,5-Diaminohexanoate + H2O + NADP+ <=> 2-Amino-5-oxohexanoate + Ammonia + NADPH + H+ (R04688, EC 1.4.1.12). Catalysed by 2,4-diaminopentanoate dehydrogenase: HMPREF0675_5353.
